nies144 (asaldivar93/haematococcus_lacustris): G_Inositol phosphate metabolism
Organism: an organism or community that the file does not name
15 reactions and 3 genes.

- ATP + 1D-myo-Inositol 1,3,4-trisphosphate → ADP + H+ + 1D-myo-Inositol 1,3,4,6-tetrakisphosphate in the cytoplasm. ATP:1D-myo-inositol-1,3,4-trisphosphate 6-phosphotransferase (EC 2.7.1.159), no gene assigned.
- ATP + H+ + 1D-myo-Inositol 1,3,4,6-tetrakisphosphate → ADP + 1D-myo-Inositol 1,3,4,5,6-pentakisphosphate in the cytoplasm. inositol-tetrakisphosphate 5-kinase, no gene assigned. MetaNetX MNXR100888.
- ATP + H+ + 1D-myo-Inositol 3,4,5,6-tetrakisphosphate → ADP + 1D-myo-Inositol 1,3,4,5,6-pentakisphosphate in the cytoplasm. inositol-tetrakisphosphate 1-kinase, no gene assigned. MetaNetX MNXR100887.
- ATP + 1D-myo-Inositol 1,3,4-trisphosphate → ADP + H+ + 1D-myo-Inositol 1,3,4,5-tetrakisphosphate in the cytoplasm. inositol-tetrakisphosphate 1-kinase, no gene assigned. MetaNetX MNXR100890.
- H2O + 1D-myo-Inositol 1,3,4,5-tetrakisphosphate → 1D-myo-Inositol 1,4,5-trisphosphate + Phosphate in the cytoplasm. D-myo-Inositol 1,3,4,5-tetrakisphosphate 3-phosphohydrolase, no gene assigned. MetaNetX MNXR101610.
- ATP + 1D-myo-Inositol 1,4,5-trisphosphate → ADP + H+ + 1D-myo-Inositol 1,4,5,6-tetrakisphosphate in the cytoplasm. ATP:1D-myo-inositol-1,4,5-trisphosphate 6-phosphotransferase, no gene assigned. MetaNetX MNXR95818.
- ATP + H+ + 1D-myo-Inositol 1,4,5,6-tetrakisphosphate → ADP + 1D-myo-Inositol 1,3,4,5,6-pentakisphosphate in the cytoplasm. ATP:1D-myo-Inositol 1,4,5,6-tetrakisphosphate phosphotransferase, no gene assigned. MetaNetX MNXR95817.
- H2O + 1D-myo-Inositol 1,4,5-trisphosphate → 1D-myo-Inositol 1,4-bisphosphate + Phosphate in the cytoplasm. D-myo-Inositol-1,4,5-trisphosphate 5-phosphohydrolase, no gene assigned. MetaNetX MNXR101565.
- H2O + 1D-myo-Inositol 1,4-bisphosphate → 1D-myo-Inositol 4-phosphate + Phosphate in the cytoplasm. D-myo-Inositol-1,4-bisphosphate 1-phosphohydrolase (EC 3.1.3.57), encoded by GFH11997.1 or GFH07592.1.
- H2O + 1D-myo-Inositol 4-phosphate → myo-Inositol + Phosphate in the cytoplasm. 1D-myo-Inositol 4-phosphate phosphohydrolase (EC 3.1.3.25), encoded by GFH11997.1 or GFH07592.1 or GFH11997.1 or GFH07592.1. Rhea 30735; MetaNetX MNXR101579.
- H2O + 1D-myo-Inositol 1,3,4-trisphosphate → 1D-myo-Inositol 3,4-bisphosphate + Phosphate in the cytoplasm. D-myo-Inositol 1,3,4-trisphosphate 1-phosphohydrolase (EC 3.1.3.57), encoded by GFH11997.1 or GFH07592.1.
- H2O + 1D-myo-Inositol 3,4-bisphosphate → 1D-myo-Inositol 3-phosphate + Phosphate in the cytoplasm. D-myo-Inositol-3,4-bisphosphate 4-phosphohydrolase (EC 3.1.3.66), no gene assigned.
- H2O + 1D-myo-Inositol 3-phosphate → myo-Inositol + Phosphate in the cytoplasm. 1D-myo-Inositol 3-phosphate phosphohydrolase (EC 3.1.3.25), encoded by GFH11997.1 or GFH07592.1 or GFH11997.1 or GFH07592.1. Rhea 30739; MetaNetX MNXR101574.
- H2O + 1D-myo-Inositol 1-phosphate → myo-Inositol + Phosphate in the cytoplasm. 1D-myo-Inositol 1-phosphate phosphohydrolase (EC 3.1.3.25), encoded by GFH11997.1 or GFH07592.1 or GFH11997.1 or GFH07592.1. Rhea 27670; MetaNetX MNXR101570.
- Coenzyme A + Malonate semialdehyde (3-oxopropanoate) + Nicotinamide adenine dinucleotide → Acetyl-CoA + CO2 + Nicotinamide adenine dinucleotide - reduced in the mitochondrion. methylmalonate-semialdehyde dehydrogenase (acylating) (EC 1.2.1, 1.2.1.18, 1.2.1.27), encoded by GFH17573.1. Rhea 22992; MetaNetX MNXR101665.